One subsystem of Lactobacillus plantarum strain Kanjika2007 (Tjmoutinho/Lactobacillus), a genome-scale metabolic model of Lactiplantibacillus plantarum: 10 reactions and 15 genes.
The model file names no subsystems; reactions are grouped by the subsystem or pathway that their identifiers have in BiGG, VMH, KEGG or MetaCyc, so a group may be only a fragment of its pathway.

1. ATP:alpha-D-glucose-1-phosphate adenylyltransferase, EC 2.7.7.27
   ATP + Glucose-1-phosphate ⇌ PPi + ADPglucose  (cytosol)
   Genes: 1590_._307_._peg_._1513 and 1590_._307_._peg_._1514

2. alpha,alpha-Trehalose:orthophosphate beta-D-glucosyltransferase, EC 2.4.1.64
   Phosphate + TRHL ⇌ D-Glucose + beta-D-Glucose 1-phosphate  (cytosol)
   Genes: 1590_._307_._peg_._1379 or 1590_._307_._peg_._435

3. Maltose:phosphate 1-beta-D-glucosyltransferase, EC 2.4.1.8
   Phosphate + Maltose ⇌ D-Glucose + beta-D-Glucose 1-phosphate  (cytosol)
   Genes: 1590_._307_._peg_._1379 or 1590_._307_._peg_._435

4. alpha,alpha-Trehalose-6-phosphate phosphoglucohydrolase, EC 3.2.1.122, 3.2.1.93
   H2O + Trehalose 6-phosphate ⇌ D-Glucose + D-glucose-6-phosphate  (cytosol)
   Genes: 1590_._307_._peg_._1307 or 1590_._307_._peg_._2273

5. Maltodextrin glucosidase (maltotriose), EC 2.4.1.8, 3.2.1.20
   H2O + Amylotriose ⇌ D-Glucose + Maltose  (cytosol)
   Genes: 1590_._307_._peg_._1368 or 1590_._307_._peg_._1371 or 1590_._307_._peg_._1386

6. maltose glucohydrolase, EC 3.2.1.20
   H2O + Maltose → 2 D-Glucose  (cytosol)
   Genes: (1590_._307_._peg_._1368 or 1590_._307_._peg_._1371 or 1590_._307_._peg_._1386) or 1590_._307_._peg_._1636 or 1590_._307_._peg_._1583

7. beta-D-Glucose 1-phosphate 1,6-phosphomutase, EC 5.4.2.6
   beta-D-Glucose 1-phosphate ⇌ beta-D-Glucose 6-phosphate  (cytosol)
   Genes: (1590_._307_._peg_._1481 or 1590_._307_._peg_._1507) or (1590_._307_._peg_._1481 or 1590_._307_._peg_._1507)

8. cellobiose glucohydrolase, EC 3.2.1.21
   H2O + CELB → 2 beta-D-Glucose  (cytosol)
   Genes: 1590_._307_._peg_._1585

9. 3-phospho-D-glyceroyl-phosphate:alpha-D-glucose-1-phosphate 6-phosphotransferase, EC 2.7.1.106
   H+ + Glucose-1-phosphate + 1,3-Bisphospho-D-glycerate ⇌ 3-Phosphoglycerate + alpha-D-glucose-1,6-biphosphate  (cytosol)
   Genes: 1590_._307_._peg_._581

10. cellobiose glucohydrolase, EC 3.2.1.21, 3.2.1.74
   H2O + CELB → 2 D-Glucose  (cytosol)
   Genes: 1590_._307_._peg_._1585

Subsystem: Starch and sucrose metabolism